One subsystem of AGORA2 Salmonella enterica subsp enterica serovar Agona str 21 H 10, a genome-scale metabolic model of Salmonella enterica subsp enterica serovar Agona str 21 H 10, version 2.01: 12 reactions and 18 genes.

- D-Glutamate <-> 5-Oxo-D-proline + H2O in the cytosol. D-Glutamate hydro-lyase (cyclizing), encoded by SA21_RS26170.
- D-Glutamate <-> L-glutamate in the cytosol. glutamate racemase (EC 5.1.1.3), encoded by 1265650.3.3594.peg.
- 2-Oxoglutarate + L-alanine <-> L-glutamate + Pyruvate in the cytosol. L-Alanine Transaminase (EC 2.6.1.2), encoded by 1265650.3.3393.peg.
- ATP + L-glutamate + H+ <-> ADP + L-Glutamyl 1-phosphate in the cytosol. ATP:L-glutamate 1-phosphotransferase, encoded by SA21_RS08215 or WP_000111274.1.
- ATP + L-glutamate + Ammonium -> ADP + L-glutamine + H+ + phosphate in the cytosol. Glutamine Synthetase (EC 6.3.1.2), encoded by 1265650.3.1667_18.peg.
- L-glutamine + H2O -> L-glutamate + Ammonium in the cytosol. glutaminase (EC 1.4.1.13, 1.4.7.1, 3.5.1.2, 3.5.1.38, 4.3.3.6, 6.3.4.2, 6.3.5.2, 6.3.5.4, 6.3.5.5), encoded by 1265650.3.2475.peg.
- L-glutamate + H+ -> 4-Aminobutanoate + CO2 in the cytosol. Glutamate Decarboxylase (EC 4.1.1.15), encoded by WP_001278580.1 or WP_000978690.1.
- 4-Aminobutanoate + 2-Oxoglutarate -> L-glutamate + Succinic semialdehyde in the cytosol. 4-aminobutyrate transaminase (EC 2.6.1.19), encoded by SA21_RS10455.
- 2 L-glutamate + NADP+ <-> 2-Oxoglutarate + L-glutamine + H+ + NADPH in the cytosol. L-Glutamate:NADP+ oxidoreductase (transaminating) (EC 1.4.1.13), encoded by (SA21_RS19170 or SA21_RS11675 or SA21_RS26115) and SA21_RS11670.
- 2-Oxoglutarate + L-glutamine + H+ + NADH -> 2 L-glutamate + NAD+ in the cytosol. glutamate synthase (NADH2) (EC 1.4.1.13), encoded by 1265650.3.1050_1.peg or 1265650.3.1051_2.peg or 1265650.3.2728_2.peg.
- 1-Pyrroline-5-carboxylate + 2 H2O + NAD+ -> L-glutamate + H+ + NADH in the cytosol. 1-pyrroline-5-carboxylate dehydrogenase (EC 1.5.1.12), encoded by SA21_RS19835.
- L-Glutamate 5-semialdehyde + H2O + NAD+ -> L-glutamate + 2 H+ + NADH in the cytosol. 1-pyrroline-5-carboxylate dehydrogenase (EC 1.5.1.12), encoded by SA21_RS19835.

Genes: SA21_RS10455, 1265650.3.3393.peg, SA21_RS08215, WP_000111274.1, 1265650.3.1667_18.peg, WP_001278580.1, WP_000978690.1, SA21_RS26170, 1265650.3.2475.peg, SA21_RS19170, SA21_RS11675, SA21_RS26115, SA21_RS11670, 1265650.3.3594.peg, 1265650.3.1050_1.peg, 1265650.3.1051_2.peg, 1265650.3.2728_2.peg, SA21_RS19835

Subsystem: Glutamate metabolism